One subsystem of AGORA 1.03 Fusobacterium nucleatum subsp. nucleatum ATCC 25586, a genome-scale metabolic model of Fusobacterium nucleatum subsp. nucleatum ATCC 25586: 7 reactions and 11 genes.

1. 4-amino-5-hydroxymethyl-2-methylpyrimidine synthetase
   5-amino-1-(5-phospho-D-ribosyl)imidazole + Water => 4-Amino-5-hydroxymethyl-2-methylpyrimidine + glycolaldehyde + 0.5 O2 + hydrogenphosphate  (cytosol)
   Genes: g.191.peg.1899

2. hydroxymethylpyrimidine kinase (ATP), EC 2.7.1.49
   4-Amino-5-hydroxymethyl-2-methylpyrimidine + ATP => 4-Amino-2-methyl-5-phosphomethylpyrimidine + ADP + proton  (cytosol)
   Genes: g.191.peg.1108

3. phosphomethylpyrimidine kinase, EC 2.7.4.7
   4-Amino-2-methyl-5-phosphomethylpyrimidine + ATP => 2-Methyl-4-amino-5-hydroxymethylpyrimidine diphosphate + ADP  (cytosol)
   Genes: g.191.peg.1108

4. thiamine-phosphate diphosphorylase, EC 2.5.1.3
   2-Methyl-4-amino-5-hydroxymethylpyrimidine diphosphate + 4-Methyl-5-(2-phosphoethyl)-thiazole + proton => Diphosphate + Thiamin monophosphate  (cytosol)
   Genes: g.191.peg.1970

5. thiazole phosphate synthesis
   ATP + L-cysteine + 1-deoxy-D-xylulose 5-phosphate + L-tyrosine => 4-Hydroxy-benzyl alcohol + 4-Methyl-5-(2-phosphoethyl)-thiazole + L-alanine + AMP + carbon dioxide + Water + proton + Diphosphate  (cytosol)
   Genes: (g.191.peg.1509 or g.191.peg.1775) and (g.191.peg.1284 or g.191.peg.530) and (g.191.peg.1748) and (g.191.peg.1530)

6. Thiamin Pyrophosphokinase (Ec 2.7.6.2)
   ATP + Thiamin => AMP + proton + Thiamine diphosphate  (cytosol)
   Genes: g.191.peg.970

7. thiaminase, EC 3.5.99.2
   Water + Thiamin => 4-Amino-5-hydroxymethyl-2-methylpyrimidine + 4-Methyl-5-(2-hydroxyethyl)-thiazole + proton  (cytosol)
   Genes: g.191.peg.334

Genes: g.191.peg.1899, g.191.peg.1108, g.191.peg.1509, g.191.peg.1775, g.191.peg.1284, g.191.peg.530, g.191.peg.1748, g.191.peg.1530, g.191.peg.970, g.191.peg.334, g.191.peg.1970

Subsystem: Thiamine metabolism